Fatty acid elongation in Lactobacillus crispatus
Subsystem of Lactobacillus crispatus strain UMNLC25 (Tjmoutinho/Lactobacillus), a genome-scale metabolic model of Lactobacillus crispatus. It holds 6 reactions and 1 gene.
The model file names no subsystems; reactions are grouped by the subsystem or pathway that their identifiers have in BiGG, VMH, KEGG or MetaCyc, so a group may be only a fragment of its pathway.

reaction | equation | compartment | EC | gene rule | PMID
Hexanoyl-CoA:acetyl-CoA C-acyltransferase | Acetyl-CoA + Hexanoyl-CoA <-> CoA + 3-Oxooctanoyl-CoA | cytosol | 2.3.1.16 | 47770__SBML_DOTXSBML_DOT__peg_._294 | -
Octanoyl-CoA:acetyl-CoA C-acyltransferase | Acetyl-CoA + Octanoyl-CoA <-> CoA + 3-Oxodecanoyl-CoA | cytosol | 2.3.1.16 | 47770__SBML_DOTXSBML_DOT__peg_._294 | -
myristoyl-CoA:acetylCoA C-myristoyltransferase | Acetyl-CoA + Myristoyl-CoA <-> CoA + 3-Oxopalmitoyl-CoA | cytosol | 2.3.1.155, 2.3.1.16 | 47770__SBML_DOTXSBML_DOT__peg_._294 | -
Decanoyl-CoA:acetyl-CoA C-acyltransferase | Acetyl-CoA + Decanoyl-CoA <-> CoA + 3-Oxododecanoyl-CoA | cytosol | 2.3.1.16 | 47770__SBML_DOTXSBML_DOT__peg_._294 | -
butanoyl-CoA:acetyl-CoA C-butanoyltransferase | Acetyl-CoA + Butyryl-CoA <-> CoA + 3-Oxohexanoyl-CoA | cytosol | 2.3.1.16, 2.3.1.9 | 47770__SBML_DOTXSBML_DOT__peg_._294 or 47770__SBML_DOTXSBML_DOT__peg_._294 | -
Lauroyl-CoA:acetyl-CoA C-acyltransferase | Acetyl-CoA + Lauroyl-CoA <-> CoA + 3-Oxotetradecanoyl-CoA | cytosol | 2.3.1.16 | 47770__SBML_DOTXSBML_DOT__peg_._294 | -